# Cardiolipin Biosynthesis CL(i-14:0/24:0/25:0/a-25:0) (SMP0288246, PW290126)

Organism: Homo sapiens
Category: Metabolite Pathway / Metabolic

## Reactions among these elements
1. Dihydroxyacetone phosphate + NADH => Glycerol 3-phosphate + NAD; catalysed by Glycerol-3-phosphate dehydrogenase [NAD(+)], cytoplasmic (GPD1)
2. Isotetradecanoyl-CoA + Glycerol 3-phosphate => Coenzyme A + LysoPA(i-14:0/0:0); catalysed by Glycerol-3-phosphate acyltransferase (GPAM)

## Proteins
Glycerol-3-phosphate dehydrogenase [NAD(+)], cytoplasmic (GPD1, P21695); 1-Acyl-sn-glycerol-3-phosphate acyltransferase epsilon (AGPAT5, Q9NUQ2); Phosphatidate cytidylyltransferase 2 (CDS2, O95674); CDP-diacylglycerol--glycerol-3-phosphate 3-phosphatidyltransferase, mitochondrial (PGS1, Q32NB8); Phosphatidylglycerophosphatase and protein-tyrosine phosphatase 1 (PTPMT1, Q8WUK0); Cardiolipin synthase (CRLS1, Q9UJA2); Glycerol-3-phosphate acyltransferase

## Genes in the diagram
GPAM

## Metabolites
Coenzyme A; Cytidine monophosphate; Cytidine triphosphate; Dihydroxyacetone phosphate; Glycerol 3-phosphate; Hydrogen Ion; Isotetradecanoyl-CoA; LysoPA(i-14:0/0:0); NAD; NADH; PG(16:0/16:0); Phosphate; Pyrophosphate; Tetracosanoyl-CoA  ; Water

## Description
Cardiolipin (CL) is an important component of the inner mitochondrial membrane where it constitutes about 20% of the total lipid composition. It is essential for the optimal function of numerous enzymes that are involved in mitochondrial energy metabolism (Wikipedia). Cardiolipin biosynthesis occurs mainly in the mitochondria, but there also exists an alternative synthesis route for CDP-diacylglycerol that takes place in the endoplasmic reticulum. This second route may supplement this pathway. All membrane-localized enzymes are coloured dark green in the image. First, dihydroxyacetone phosphate (or glycerone phosphate) from glycolysis is used by the cytosolic enzyme glycerol-3-phosphate dehydrogenase [NAD(+)] to synthesize sn-glycerol 3-phosphate. Second, the mitochondrial outer membrane enzyme glycerol-3-phosphate acyltransferase esterifies an acyl-group to the sn-1 position of sn-glycerol 3-phosphate to form 1-acyl-sn-glycerol 3-phosphate (lysophosphatidic acid or LPA). Third, the enzyme 1-acyl-sn-glycerol-3-phosphate acyltransferase converts LPA into phosphatidic acid (PA or 1,2-diacyl-sn-glycerol 3-phosphate) by esterifying an acyl-group to the sn-2 position of the glycerol backbone. PA is then transferred to the inner mitochondrial membrane to continue cardiolipin synthesis. Fourth, magnesium-dependent phosphatidate cytidylyltransferase catalyzes the conversion of PA into CDP-diacylglycerol. Fifth, CDP-diacylglycerol--glycerol-3-phosphate 3-phosphatidyltransferase synthesizes phosphatidylglycerophosphate (PGP). Sixth, phosphatidylglycerophosphatase and protein-tyrosine phosphatase dephosphorylates PGP to form phosphatidylglycerol (PG). Last, cardiolipin synthase catalyzes the synthesis of cardiolipin by transferring a phosphatidyl group from a second CDP-diacylglycerol to PG. It requires a divalent metal cation cofactor.

## References
PMID 16678169, PMID 21173190, PMID 22409430, PMID 16460752, PMID 24549054, PMID 7772607, PMID 14702039, PMID 17974005